G_Ubiquinone and other terpenoid-quinone biosynthesis in an organism or community that the file does not name
Subsystem of haeplu (asaldivar93/haematococcus_lacustris), a genome-scale metabolic model of an organism or community that the file does not name. It holds 22 reactions and 9 genes.

reaction | equation | compartment | EC | gene rule | PMID
isochorismate synthase | chorismate <=> Isochorismate | chloroplast | 5.4.4.2 | KAL6759017.1 | -
2-Succinyl-5-enolpyruvyl-6-hydroxy-3-cyclohexene-1-carboxylate synthase | 2-Oxoglutarate + H+ + Isochorismate => CO2 + 2-Succinyl-5-enolpyruvyl-6-hydroxy-3-cyclohexene-1-carboxylate | chloroplast | 2.2.1.9 | KAL6759017.1 | -
2-succinyl-6-hydroxy-2,4-cyclohexadiene-1-carboxylate synthase | 2-Succinyl-5-enolpyruvyl-6-hydroxy-3-cyclohexene-1-carboxylate => Pyruvate + (1R,6R)-2-Succinyl-6-hydroxy-2,4-cyclohexadiene-1-carboxylate | chloroplast | - | KAL6759017.1 | -
O-succinylbenzoate-CoA synthase | (1R,6R)-2-Succinyl-6-hydroxy-2,4-cyclohexadiene-1-carboxylate => H2O + o-Succinylbenzoate | chloroplast | 4.2.1.113 | KAL6759017.1 | -
O-succinylbenzoate-CoA ligase | ATP + CoA + o-Succinylbenzoate => AMP + H+ + Diphosphate + O-Succinylbenzoyl-CoA | chloroplast | - | KAL6762482.1 | -
naphthoate synthase | O-Succinylbenzoyl-CoA => CoA + 1,4-Dihydroxy-2-naphthoate | chloroplast | 4.1.3.36 | KAL6764483.1 | -
1,4-dihydroxy-2-naphthoate octaprenyltransferase | 1,4-Dihydroxy-2-naphthoate + all-trans-Octaprenyl diphosphate => CO2 + Diphosphate + 2-Demethylmenaquinol 8 | chloroplast | - | KAL6763001.1 | -
S-adenosylmethione:2-demthylmenaquinole methyltransferase (menaquinone 8) | S-Adenosyl-L-methionine + 2-Demethylmenaquinol 8 => S-Adenosyl-L-homocysteine + H+ + Menaquinol 8 | chloroplast | 2.1.1.163 | KAL6753254.1 | -
MSBQ methyltransferase | S-Adenosyl-L-methionine + 2-Methyl-6-solanyl-1,4-benzoquinol => S-Adenosyl-L-homocysteine + H+ + Plastoquinol-9 | chloroplast | - | KAL6751861.1 or KAL6746985.1 | -
6-geranylgeranyl-2-methylbenzene-1,4-diol methyltransferase | S-Adenosyl-L-methionine + 6-Geranylgeranyl-2-methylbenzene-1,4-diol => S-Adenosyl-L-homocysteine + H+ + 6-Geranylgeranyl-2,3-dimethylbenzene-1,4-diol | chloroplast | - | KAL6751861.1 or KAL6746985.1 | -
tocotrienol cyclase (gamma) | 6-Geranylgeranyl-2,3-dimethylbenzene-1,4-diol => gamma-Tocotrienol | chloroplast | - | KAL6747380.1 | -
tocotrienol methyltransferase (gamma) | S-Adenosyl-L-methionine + gamma-Tocotrienol => S-Adenosyl-L-homocysteine + H+ + alpha-Tocotrienol | chloroplast | - | KAL6751861.1 or KAL6746985.1 | -
tocotrienol cyclase (delta) | 6-Geranylgeranyl-2-methylbenzene-1,4-diol => delta-Tocotrienol | chloroplast | - | KAL6747380.1 | -
tocotrienol methyltransferase (delta) | S-Adenosyl-L-methionine + delta-Tocotrienol => S-Adenosyl-L-homocysteine + H+ + beta-Tocotrienol | chloroplast | - | KAL6751861.1 or KAL6746985.1 | -
chorismate pyruvate lyase | chorismate => Pyruvate + 4-Hydroxybenzoate | chloroplast | 4.1.3.40 | KAL6761290.1 or KAL6761290.1 | -
hydroxybenzoate octaprenyltransferase | all-trans-Octaprenyl diphosphate + 4-Hydroxybenzoate => H+ + Diphosphate + 3-Octaprenyl-4-hydroxybenzoate | chloroplast | 2.5.1.39 | - | -
octaprenyldihydroxybenzoate synthesis | O2 + 2 3-Octaprenyl-4-hydroxybenzoate => 2 3-Octaprenyl-4,5-dihydroxybenzoate | chloroplast | - | - | -
octaprenyldihydroxybenzoate methyltransferase | S-Adenosyl-L-methionine + 3-Octaprenyl-4,5-dihydroxybenzoate => S-Adenosyl-L-homocysteine + H+ + 3-Octaprenyl-4-hydroxy-5-methoxybenzoate | chloroplast | - | - | -
octaprenylhydroxymethoxybenzoate carboxy-lyase | H+ + 3-Octaprenyl-4-hydroxy-5-methoxybenzoate => CO2 + 2-Octaprenyl-6-methoxyphenol | chloroplast | - | - | -
2-octaprenyl-6-methoxy-benzoquinol methylase | S-Adenosyl-L-methionine + 2-Octaprenyl-6-methoxy-1,4-benzoquinol => S-Adenosyl-L-homocysteine + H+ + 2-Octaprenyl-3-methyl-6-methoxy- 1,4-benzoquinol | chloroplast | 2.1.1.201 | - | -
2-octaprenyl-3-methyl-6-methoxy-1,4-benzoquinol hydroxylase | H+ + NADPH + O2 + 2-Octaprenyl-3-methyl-6-methoxy- 1,4-benzoquinol => H2O + NADP+ + 2-Octaprenyl-3-methyl-5-hydroxy-6-methoxy-1,4-benzoquinol | chloroplast | - | - | -
3-dimethylubiquinonol 3-methyltransferase | S-Adenosyl-L-methionine + 2-Octaprenyl-3-methyl-5-hydroxy-6-methoxy-1,4-benzoquinol => S-Adenosyl-L-homocysteine + H+ + Ubiquinol-8 | chloroplast | 2.1.1.64 | - | -

Genes: KAL6759017.1, KAL6762482.1, KAL6764483.1, KAL6763001.1, KAL6753254.1, KAL6751861.1, KAL6746985.1, KAL6747380.1, KAL6761290.1